Glycine, serine and threonine metabolism in Sinorhizobium meliloti 1021
Subsystem of KBase model GCF_000006965.1, a genome-scale metabolic model of Sinorhizobium meliloti 1021. It holds 30 reactions and 55 genes.
The model file names no subsystems; reactions are grouped by the subsystem or pathway that their identifiers have in BiGG, VMH, KEGG or MetaCyc, so a group may be only a fragment of its pathway.

reaction | equation | compartment | EC | gene rule | PMID
ATP:L-aspartate 4-phosphotransferase | ATP + L-Aspartate ⇌ ADP + 4-Phospho-L-aspartate | cytosol | 2.7.2.4 | SMc02438 | -
L-Aspartate-4-semialdehyde:NADP+ oxidoreductase (phosphorylating) | NADPH + H+ + 4-Phospho-L-aspartate → NADP + Phosphate + L-Aspartate4-semialdehyde | cytosol | 1.2.1.11 | SMc04410 | -
L-Homoserine:NAD+ oxidoreductase | NAD + L-Homoserine ⇌ NADH + H+ + L-Aspartate4-semialdehyde | cytosol | 1.1.1.3 | SMc00293 | -
L-Homoserine:NADP+ oxidoreductase | NADP + L-Homoserine ⇌ NADPH + H+ + L-Aspartate4-semialdehyde | cytosol | 1.1.1.3 | SMc00293 | -
ATP:(R)-glycerate 3-phosphotransferase | ATP + Glycerate ⇌ ADP + H+ + 3-Phosphoglycerate | cytosol | 2.7.1.31 | SMc04389 and SMa1406 and SM_b20678 | -
3-Phospho-D-glycerate:NAD+ 2-oxidoreductase | NAD + 3-Phosphoglycerate ⇌ NADH + H+ + 3-Phosphonooxypyruvate | cytosol | 1.1.1.95 | SMa0510 and SMc01622 and SMc02045 and SMa1838 and SM_b20113 and SMa0085 and SMc02828 and SMc04462 and SMa1347 and SMc00641 | -
3-Phosphoserine:2-oxoglutarate aminotransferase | 2-Oxoglutarate + phosphoserine ⇌ L-Glutamate + 3-Phosphonooxypyruvate | cytosol | 2.6.1.52 | SMc00640 | -
Sarcosine:oxygen oxidoreductase (demethylating) | H2O + O2 + Sarcosine → H2O2 + Glycine + Formaldehyde | cytosol | 1.5.3.1 | SMc02606 and SMc03931 and SMc02608 and SMc03933 and SMa1483 | -
5,10-Methylenetetrahydrofolate:glycine hydroxymethyltransferase | H2O + Glycine + 5-10-Methylenetetrahydrofolate ⇌ L-Serine + Tetrahydrofolate | cytosol | 2.1.2.1 | SMc01770 and SMa2135 | -
L-serine ammonia-lyase | L-Serine → NH3 + Pyruvate | cytosol | 4.2.1.13, 4.3.1.17, 4.3.1.19 | SMc01256 | -
L-Serine:pyruvate aminotransferase | Pyruvate + L-Serine ⇌ L-Alanine + Hydroxypyruvate | cytosol | 2.6.1.51 | SMa1495 | -
D-Glycerate:NADP+ 2-oxidoreductase | NADP + Glycerate ⇌ NADPH + H+ + Hydroxypyruvate | cytosol | 1.1.1.79, 1.1.1.81 | SM_b20535 and SMc00340 and SMc02849 and SMa2137 and SMc01943 | -
D-Glycerate:NAD+ 2-oxidoreductase | NAD + Glycerate ⇌ NADH + H+ + Hydroxypyruvate | cytosol | 1.1.1.26, 1.1.1.29, 1.1.1.81 | SM_b20535 and SMc00340 and SMc02849 and SMa2137 and SMc01943 | -
L-serine hydro-lyase [adding 1-C-(indol-3-yl)glycerol 3-phosphate; L-tryptophan and glyceraldehyde-3-phosphate-forming] | L-Serine + Indoleglycerol phosphate → H2O + L-Tryptophan + Glyceraldehyde3-phosphate | cytosol | 4.2.1.20 | SMc02766 and SMc02765 | -
S-aminomethyldihydrolipoylprotein:(6S)-tetrahydrofolate aminomethyltransferase (ammonia-forming) | Tetrahydrofolate + S-Aminomethyldihydrolipoylprotein → NH3 + 5-10-Methylenetetrahydrofolate + Dihydrolipolprotein | cytosol | 2.1.2.10 | SMc02048 and SMc02047 | -
dihydrolipoylprotein:NAD+ oxidoreductase | NAD + Dihydrolipolprotein ⇌ NADH + H+ + Lipoylprotein | cytosol | 1.8.1.4 | (SMc02049 and SMc02048) or SMc02048 | -
glycine:lipoylprotein oxidoreductase (decarboxylating and acceptor-aminomethylating) | Glycine + H+ + Lipoylprotein → CO2 + S-Aminomethyldihydrolipoylprotein | cytosol | 1.4.4.2 | SMc02049 | -
glycine:oxygen oxidoreductase (deaminating) | H2O + O2 + Glycine → NH3 + H2O2 + Glyoxalate | cytosol | 1.4.3.19, 1.4.3.2, 1.4.3.3 | SM_b20616 | -
Succinyl-CoA:glycine C-succinyl-transferase(decarboxylating) | Glycine + H+ + Succinyl-CoA → CoA + CO2 + 5-Aminolevulinate | cytosol | 2.3.1.37 | SMc03104 | -
L-threonine acetaldehyde-lyase (glycine-forming) | L-Threonine ⇌ Glycine + Acetaldehyde | cytosol | 4.1.2.5 | SMc04029 | -
Acetyl-CoA:glycine C-acetyltransferase | Acetyl-CoA + Glycine ⇌ CoA + L-2-Amino-acetoacetate | cytosol | 2.3.1.29 | SMc01565 | -
L-Threonine:NAD+ oxidoreductase | NAD + L-Threonine ⇌ NADH + H+ + L-2-Amino-acetoacetate | cytosol | 1.1.1.103 | SMc01564 | -
ATP:L-homoserine O-phosphotransferase | ATP + L-Homoserine ⇌ ADP + H+ + O-Phospho-L-homoserine | cytosol | 2.7.1.39 | SMa1760 and SMc00017 | -
O-phospho-L-homoserine phosphate-lyase (adding water;L-threonine-forming) | H2O + O-Phospho-L-homoserine → Phosphate + L-Threonine | cytosol | 4.2.3.1, 4.2.99.2 | SMa0485 and SMc00077 | -
L-threonine ammonia-lyase (2-oxobutanoate-forming) | L-Threonine → NH3 + 2-Oxobutyrate | cytosol | 4.3.1.19 | (SM_b20432 and SMa1872) or SMc00936 | -
O-phospho-L-serine phosphohydrolase | H2O + phosphoserine → Phosphate + L-Serine | cytosol | 3.1.3.3 | SMc01494 | -
choline dehydrogenase | NAD + Choline ⇌ NADH + H+ + Betaine aldehyde | cytosol | 1.1.1.1 | SMa1414 and SMc00093 and SM_b20694 | -
p-cumic alcohol:NAD+ oxidoreductase | H2O + NAD + Betaine aldehyde → NADH + 2 H+ + BET | cytosol | 1.2.1.8 | SMa1731 and SMc00094 | -
Trimethylaminoacetate:L-homosysteine S-methyltransferase | Homocysteine + BET → L-Methionine + Dimethylglycine | cytosol | 2.1.1.5 | SMc04325 | -
p-Cumic alcohol:NADP+ oxidoreductase | H2O + NADP + Betaine aldehyde → NADPH + 2 H+ + BET | cytosol | 1.2.1.8 | SMa1731 and SMc00094 | -